Unassigned in Bacillus cereus G9842
Subsystem of AGORA 1.03 Bacillus cereus G9842, a genome-scale metabolic model of Bacillus cereus G9842. It holds 6 reactions and 5 genes.

- ATP + H+ + propionate -> Propinol adenylate + Diphosphate in the cytosol. Propanoate:CoA ligase (AMP-forming) irreversible, encoded by 6666666.58845.peg.4690.
- Propinol adenylate + CoA <-> AMP + H+ + Propanoyl-CoA in the cytosol. Propinol Adenylate:Coa Ligase (AMP-Forming) Ec:6.2.1.17 Ec:6.2.1.1, encoded by 6666666.58845.peg.4690.
- D-Glyceraldehyde + H2O + NAD+ <-> D-glycerate + 2 H+ + NADH in the cytosol. D-Glyceraldehyde:NAD+ Oxidoreductase Ec:1.2.1.3, encoded by 6666666.58845.peg.1187 or 6666666.58845.peg.3514.
- ATP + D-glycerate -> 3-Phospho-D-glycerate + ADP + H+ in the cytosol. ATP:(R)-Glycerate 3-Phosphotransferase Ec:2.7.1.31, encoded by 6666666.58845.peg.150.
- Isocitrate + NADP+ <-> oxalatosuccinate(3-) + H+ + NADPH in the cytosol. Isocitrate:NADP+ Oxidoreductase (Decarboxylating) Ec:1.1.1.42, encoded by 6666666.58845.peg.4619.
- oxalatosuccinate(3-) + H+ -> 2-Oxoglutarate + CO2 in the cytosol. Oxalosuccinate:NADP+ Oxidoreductase (Decarboxylating) Ec:1.1.1.42, encoded by 6666666.58845.peg.4619.